One subsystem of Lactobacillus kunkeei strain LMbe (Tjmoutinho/Lactobacillus), a genome-scale metabolic model of Apilactobacillus kunkeei: 9 reactions and 9 genes.
The model file names no subsystems; reactions are grouped by the subsystem or pathway that their identifiers have in BiGG, VMH, KEGG or MetaCyc, so a group may be only a fragment of its pathway.

1. ATP:(R)-mevalonate 5-phosphotransferase, EC 2.7.1.36
   ATP + Mevalonic acid ⇌ ADP + H+ + 5-phosphomevalonate  (cytosol)
   Genes: 148814_._12_._peg_._621 or (148814_._12_._peg_._124 or 148814_._12_._peg_._1294)

2. ATP:(R)-5-phosphomevalonate phosphotransferase, EC 2.7.4.2
   ATP + H+ + 5-phosphomevalonate ⇌ ADP + 5-diphosphomevalonate  (cytosol)
   Genes: 148814_._12_._peg_._623

3. ATP:(R)-5-diphosphomevalonate carboxy-lyase (adding ATP; isopentenyl-diphosphate-forming), EC 4.1.1.33
   ATP + 5-diphosphomevalonate → ADP + Phosphate + CO2 + Isopentenyldiphosphate  (cytosol)
   Genes: 148814_._12_._peg_._622

4. Isopentenyl-diphosphate delta3-delta2-isomerase, EC 5.3.3.2
   Isopentenyldiphosphate ⇌ DMAPP  (cytosol)
   Genes: 148814_._12_._peg_._624

5. Dimethylallyl-diphosphate:isopentenyl-diphosphate, EC 2.5.1.1
   Isopentenyldiphosphate + DMAPP → PPi + H+ + Geranyldiphosphate  (cytosol)
   Genes: 148814_._12_._peg_._664

6. Geranyl-diphosphate:isopentenyl-diphosphate geranyltrans-transferase, EC 2.5.1.10
   Isopentenyldiphosphate + Geranyldiphosphate → PPi + H+ + Farnesyldiphosphate  (cytosol)
   Genes: 148814_._12_._peg_._664 or 148814_._12_._peg_._664

7. Undecaprenyl diphosphate synthase, EC 2.5.1.31
   8 Isopentenyldiphosphate + Farnesyldiphosphate ⇌ 8 PPi + 8 H+ + Bactoprenyl diphosphate  (cytosol)
   Genes: 148814_._12_._peg_._780

8. (2E,6E)-farnesyl-diphosphate:isopentenyl-diphosphate farnesyltranstransferase (adding 3 isopentenyl units), EC 2.5.1.83
   3 Isopentenyldiphosphate + Farnesyldiphosphate → 3 PPi + 3 H+ + all-trans-Hexaprenyl diphosphate  (cytosol)

9. (R)-Mevalonate:NAD+ oxidoreductase (CoA-acetylating), EC 1.1.1.88
   2 NAD + CoA + Mevalonic acid ⇌ 2 NADH + 2 H+ + HMG-CoA  (cytosol)
   Genes: 148814_._12_._peg_._258

Genes: 148814_._12_._peg_._624, 148814_._12_._peg_._622, 148814_._12_._peg_._621, 148814_._12_._peg_._124, 148814_._12_._peg_._1294, 148814_._12_._peg_._258, 148814_._12_._peg_._664, 148814_._12_._peg_._623, 148814_._12_._peg_._780

Subsystem: Terpenoid backbone biosynthesis